# Bacterial invasion of epithelial cells - Listeria monocytogenes WSLC1042 (serotype 4b)
KEGG pathway lmox05100
Organism: Listeria monocytogenes WSLC1042 (serotype 4b) (Prokaryotes > Bacteria > Bacilli > Listeria)
Genes are placed on KEGG's reference pathway by orthology. The organism may not use every step.
Class: Human Diseases > Infectious disease: bacterial

[Genes]
  AX24_14065: internalin [K13730]
  AX24_14555: internalin [K13730]
  AX24_15090: internalin [K13730]
  AX24_14865: internalin [K13730]
  AX24_10740: N-acetylmuramoyl-L-alanine amidase [K13731]
  AX24_15095: internalin [K13731]
